Path2Models BMID000000141555: alpha-Linolenic acid metabolism
Organism: Staphylococcus aureus (strain MRSA252)
3 reactions and 1 gene.
The model assigns no subsystems; reactions are grouped by the KEGG pathway of their KEGG reaction, so a group may be only a fragment of its pathway. Arrows are two-way because the pipeline did not curate directions.

1. R07899 (MNXR17658_i), EC 2.3.1.16
   CoA + OPC4-3-ketoacyl-CoA <-> acetyl-CoA(4-) + jasmonoyl-CoA  (intracellular)
   Genes: SAR0223

2. R07895 (MNXR17654_i), EC 2.3.1.16
   CoA + OPC6-3-ketoacyl-CoA <-> acetyl-CoA(4-) + OPC4-CoA  (intracellular)
   Genes: SAR0223

3. R07891 (MNXR17650_i), EC 2.3.1.16
   CoA + OPC8-3-ketoacyl-CoA <-> acetyl-CoA(4-) + OPC6-CoA  (intracellular)
   Genes: SAR0223